Organism: Mus musculus
Category: Metabolic

## Summary
A triglyceride (TG, triacylglycerol, TAG, or triacylglyceride) is an ester derived from glycerol and three fatty acids. Triglycerides are the main constituents of body fat in humans and other animals, as well as vegetable fat. They are also present in the blood to enable the bidirectional transference of adipose fat and blood glucose from the liver, and are a major component of human skin oils (Wikipedia). De novo biosynthesis of triglycerides is also known as the phosphatidic acid pathway, and it is mainly associated with the liver and adipose tissue. All membrane-localized enzymes are coloured dark green in the image. First, dihydroxyacetone phosphate (or glycerone phosphate) from glycolysis is used by the cytosolic enzyme glycerol-3-phosphate dehydrogenase [NAD(+)] to synthesize sn-glycerol 3-phosphate. Second, the mitochondrial outer membrane enzyme glycerol-3-phosphate acyltransferase esterifies an acyl-group to the sn-1 position of sn-glycerol 3-phosphate to form 1-acyl-sn-glycerol 3-phosphate (lysophosphatidic acid or LPA). The next three steps are localized to the endoplasmic reticulum membrane. The enzyme 1-acyl-sn-glycerol-3-phosphate acyltransferase converts LPA into phosphatidic acid (1,2-diacyl-sn-glycerol 3-phosphate) by esterifying an acyl-group to the sn-2 position of the glycerol backbone. Next, magnesium-dependent phosphatidate phosphatase catalyzes the conversion of phosphatidic acid into diacylglycerol. Last, the enzyme diacylglycerol O-acyltransferase synthesizes triacylglycerol from diacylglycerol and a fatty acyl-CoA.

## Steps
1. NADH + Dihydroxyacetone phosphate + Hydrogen Ion => NAD + Glycerol 3-phosphate; enzyme: Glycerol-3-phosphate dehydrogenase [NAD(+)], cytoplasmic (Gpd1)
2. Octanoyl-CoA + Glycerol 3-phosphate => Coenzyme A + LPA(8:0/0:0); enzyme: Glycerol-3-phosphate acyltransferase 1, mitochondrial (Gpam)
3. Transport: LPA(8:0/0:0) [Mitochondrial Outer Membrane] => LPA(8:0/0:0) [Endoplasmic Reticulum Membrane]
4. LPA(8:0/0:0) + Tridecanoyl-CoA => Coenzyme A + PA(8:0/13:0); enzyme: 1-acyl-sn-glycerol-3-phosphate acyltransferase beta (Agpat2)
5. Water + PA(8:0/13:0) => DG(8:0/13:0/0:0) + Phosphate; enzyme: Phosphatidate phosphatase LPIN1 (Lpin1)
6. DG(8:0/13:0/0:0) + Lauroyl-CoA => Coenzyme A + TG(8:0/13:0/12:0); enzyme: Diacylglycerol O-acyltransferase 1 (Dgat1)

## Linked pathways
Glycolysis via Dihydroxyacetone phosphate

## Proteins
Diacylglycerol O-acyltransferase 1 (Dgat1, Q9Z2A7); Glycerol-3-phosphate acyltransferase 1, mitochondrial (Gpam, Q61586); Phosphatidate phosphatase LPIN1 (Lpin1, Q91ZP3); 1-acyl-sn-glycerol-3-phosphate acyltransferase beta (Agpat2, Q8K3K7); Glycerol-3-phosphate dehydrogenase [NAD(+)], cytoplasmic (Gpd1, P13707)

## Metabolites
Coenzyme A; DG(8:0/13:0/0:0); Dihydroxyacetone phosphate; Glycerol 3-phosphate; Hydrogen Ion; LPA(8:0/0:0); Lauroyl-CoA; NAD; NADH; Octanoyl-CoA; PA(8:0/13:0); Phosphate; TG(8:0/13:0/12:0); Tridecanoyl-CoA; Water

Pathway: De Novo Triacylglycerol Biosynthesis TG(8:0/13:0/12:0) (SMP0101158, PW102198)